One subsystem of Path2Models BMID000000142584, a genome-scale metabolic model of Raoultella ornithinolytica B6: 29 reactions and 74 genes.
The model assigns no subsystems; reactions are grouped by the KEGG pathway of their KEGG reaction, so a group may be only a fragment of its pathway. Arrows are two-way because the pipeline did not curate directions.

- ADP + phosphate + succinyl-CoA(5-) <=> CoA + succinate(2-) + ATP in the intracellular. Succinate:CoA ligase (ADP-forming) (EC 6.2.1.4, 6.2.1.5), encoded by RORB6_11425 or RORB6_11430.
- H(+) + succinate(2-) + FAD <=> H(+) + FADH2 + fumarate(2-) in the intracellular. Succinate:(acceptor) oxidoreductase (EC 1.3.5.1, 1.3.99.1), encoded by RORB6_05405 or RORB6_11445 or RORB6_11450 or RORB6_11455 or RORB6_11460 or RORB6_16785 or RORB6_16790 or RORB6_16795 or RORB6_16800.
- H2O + fumarate(2-) <=> (S)-malate in the intracellular. (S)-malate hydro-lyase (fumarate-forming) (EC 4.2.1.2), encoded by RORB6_05210 or RORB6_05215 or RORB6_05395.
- H(+) + NADH(2-) + oxaloacetate <=> NAD(+) + (S)-malate in the intracellular. (S)-malate:NAD+ oxidoreductase (EC 1.1.1.299, 1.1.1.37, 1.1.1.38), encoded by RORB6_21200.
- succinyl-CoA(5-) + (S)-malate <=> (S)-malyl-CoA + succinate(2-) in the intracellular. succinyl-CoA:malate CoA-transferase (EC 2.8.3.-), encoded by RORB6_11425 or RORB6_11430.
- H(+) + NADH(2-) + acetoacetyl-CoA(4-) <=> (S)-3-hydroxybutanoyl-CoA(4-) + NAD(+) in the intracellular. (S)-3-Hydroxybutanoyl-CoA:NAD+ oxidoreductase (EC 1.1.1.157, 1.1.1.211, 1.1.1.35), encoded by RORB6_00865 or RORB6_17680 or RORB6_04620 or RORB6_07510.
- H2O + crotonoyl-CoA(4-) <=> (S)-3-hydroxybutanoyl-CoA(4-) in the intracellular. (S)-3-Hydroxybutanoyl-CoA hydro-lyase (EC 4.2.1.-, 4.2.1.116, 4.2.1.17, 4.2.1.55), encoded by RORB6_00865 or RORB6_07520 or RORB6_17680.
- H(+) + NADH(2-) + (6R)-5,10-methylenetetrahydrofolate <=> 5-methyltetrahydrofolate(2-) + NAD(+) in the intracellular. 5-methyltetrahydrofolate:NAD+ oxidoreductase (EC 1.5.1.20), encoded by RORB6_18120.
- H2O + cis-aconitate(3-) <=> isocitrate(3-) in the intracellular. isocitrate hydro-lyase (cis-aconitate-forming) (EC 4.2.1.3), encoded by RORB6_08285 or RORB6_14570.
- CO(2) + 2-oxoglutarate + NADPH <=> NADP(+) + isocitrate(3-) in the intracellular. Isocitrate:NADP+ oxidoreductase (decarboxylating) (EC 1.1.1.42), encoded by RORB6_08925.
- H(+) + 3-oxopropanoate + NADPH <=> NADP(+) + 3-hydroxypropanoate in the intracellular. 3-hydroxypropionate:NADP+ oxidoreductase (EC 1.1.1.-, 1.1.1.298), encoded by RORB6_05635 or RORB6_09485.
- H(+) + malonyl-CoA(5-) + NADPH <=> CoA + 3-oxopropanoate + NADP(+) in the intracellular. 3-oxopropanoate:NADP+ oxidoreductase (CoA-malonylating) (EC 1.2.1.-, 1.2.1.18, 1.2.1.75), encoded by RORB6_16185.
- (6R)-5,10-methylenetetrahydrofolate + NADP(+) <=> (6R)-5,10-methenyltetrahydrofolate + NADPH in the intracellular. 5,10-methylenetetrahydrofolate:NADP+ oxidoreductase (EC 1.5.1.5), encoded by RORB6_12780.
- H2O + (6R)-5,10-methenyltetrahydrofolate <=> H(+) + 10-formyltetrahydrofolate(2-) in the intracellular. 5,10-Methenyltetrahydrofolate 5-hydrolase (decyclizing) (EC 3.5.4.9, 6.3.4.3), encoded by RORB6_12780.
- ATP + formate + (6S)-5,6,7,8-tetrahydrofolate <=> 10-formyltetrahydrofolate(2-) + ADP + phosphate in the intracellular. Formate:tetrahydrofolate ligase (ADP-forming) (EC 3.5.4.9, 6.3.4.3), encoded by RORB6_00435 or RORB6_02945 or RORB6_17500.
- formate + NADP(+) <=> CO(2) + NADPH in the intracellular. formate:NADP+ oxidoreductase (EC 1.2.1.2, 1.2.1.43), encoded by RORB6_04415 or RORB6_06730 or RORB6_06735 or RORB6_06740 or RORB6_17085 or RORB6_17090 or RORB6_18375 or RORB6_18380 or RORB6_18385 or RORB6_18390.
- H(+) + oxaloacetate + phosphate <=> CO(2) + H2O + phosphoenolpyruvate in the intracellular. phosphate:oxaloacetate carboxy-lyase (adding phosphate;phosphoenolpyruvate-forming) (EC 4.1.1.31), encoded by RORB6_18095 or RORB6_20565.
- CO(2) + reduced ferredoxin <=> oxidized ferredoxin + H2O + carbon monoxide(1+) in the intracellular. carbon-monoxide,water:ferredoxin oxidoreductase (EC 1.2.7.4), encoded by RORB6_04750.
- H(+) + CO(2) + reduced ferredoxin + acetyl-CoA(4-) <=> CoA + oxidized ferredoxin + pyruvate in the intracellular. pyruvate:ferredoxin 2-oxidoreductase (CoA-acetylating) (EC 1.2.7.-, 1.2.7.1), encoded by RORB6_03480 or RORB6_03615 or RORB6_09605 or RORB6_10475 or RORB6_10900 or RORB6_14590 or RORB6_14595 or RORB6_14600 or RORB6_15750 or RORB6_07635.
- 2 H(+) + CO(2) + 2 reduced ferredoxin + succinyl-CoA(5-) <=> CoA + 2 oxidized ferredoxin + 2-oxoglutarate in the intracellular. 2-oxoglutarate:ferredoxin oxidoreductase (decarboxylating) (EC 1.2.7.3), encoded by RORB6_11435 or RORB6_11440 or RORB6_14590.
- H2O + pyruvate + ATP <=> 2 H(+) + AMP + phosphoenolpyruvate + phosphate in the intracellular. ATP:pyruvate,water phosphotransferase (EC 2.7.9.2), encoded by RORB6_04140 or RORB6_02920 or RORB6_04220.
- H2O + cis-aconitate(3-) <=> citrate in the intracellular. citrate hydro-lyase (cis-aconitate-forming) (EC 4.2.1.3, 4.2.1.4), encoded by RORB6_08285 or RORB6_14570.
- CoA + citrate + ATP <=> acetyl-CoA(4-) + oxaloacetate + ADP + phosphate in the intracellular. acetyl-CoA:oxaloacetate C-acetyltransferase [(pro-S)-carboxymethyl-forming, ADP-phosphorylating] (EC 2.3.3.8, 4.1.3.6), encoded by RORB6_11465 or RORB6_12735 or RORB6_22470 or RORB6_22475 or RORB6_22480.
- diphosphate(3-) + AMP + acetyl-CoA(4-) <=> CoA + acetate + ATP in the intracellular. Acetate:CoA ligase (AMP-forming) (EC 6.2.1.1), encoded by RORB6_17105.
- acetyl phosphate(2-) + ADP <=> acetate + ATP in the intracellular. ATP:acetate phosphotransferase (EC 2.7.2.1, 2.7.2.15), encoded by RORB6_01085.
- CoA + acetoacetyl-CoA(4-) <=> 2 acetyl-CoA(4-) in the intracellular. Acetyl-CoA:acetyl-CoA C-acetyltransferase (EC 2.3.1.16, 2.3.1.9), encoded by RORB6_04625 or RORB6_23235.
- CoA + acetyl phosphate(2-) <=> acetyl-CoA(4-) + phosphate in the intracellular. acetyl-CoA:phosphate acetyltransferase (EC 2.3.1.8), encoded by RORB6_01080 or RORB6_15765.
- H(+) + malonyl-CoA(5-) + ADP + phosphate <=> acetyl-CoA(4-) + ATP + bicarbonate in the intracellular. Acetyl-CoA:carbon-dioxide ligase (ADP-forming) (EC 6.4.1.2), encoded by RORB6_00975 or RORB6_14185 or RORB6_21090 or RORB6_21095.
- H2O + acryloyl-CoA(4-) <=> 3-hydroxypropanoyl-CoA(4-) in the intracellular. 3-Hydroxypropionyl-CoA hydro-lyase (EC 4.2.1.116, 4.2.1.17), encoded by RORB6_00865 or RORB6_07520 or RORB6_17680.

Genes: RORB6_17105, RORB6_11425, RORB6_11430, RORB6_05210, RORB6_05215, RORB6_05395, RORB6_08285, RORB6_14570, RORB6_21200, RORB6_00865, RORB6_17680, RORB6_04620, RORB6_07510, RORB6_07520, RORB6_04625, RORB6_23235, RORB6_05635, RORB6_09485, RORB6_01080, RORB6_15765, RORB6_01085, RORB6_08925, RORB6_18095, RORB6_20565, RORB6_04140, RORB6_02920, RORB6_04220, RORB6_00975, RORB6_14185, RORB6_21090, RORB6_21095, RORB6_16185, RORB6_05405, RORB6_11445, RORB6_11450, RORB6_11455, RORB6_11460, RORB6_16785, RORB6_16790, RORB6_16795, RORB6_16800, RORB6_18120, RORB6_12780, RORB6_04750, RORB6_00435, RORB6_02945, RORB6_17500, RORB6_03480, RORB6_03615, RORB6_09605, RORB6_10475, RORB6_10900, RORB6_14590, RORB6_14595, RORB6_14600, RORB6_15750, RORB6_07635, RORB6_11465, RORB6_12735, RORB6_22470, RORB6_22475, RORB6_22480, RORB6_11435, RORB6_11440, RORB6_04415, RORB6_06730, RORB6_06735, RORB6_06740, RORB6_17085, RORB6_17090, RORB6_18375, RORB6_18380, RORB6_18385, RORB6_18390

Subsystem: Carbon fixation pathways in prokaryotes